One subsystem of AGORA2 Bacillus amyloliquefaciens Y2, a genome-scale metabolic model of Bacillus amyloliquefaciens Y2, version 2.01: 10 reactions and 3 genes.

reaction | equation | compartment | EC | gene rule | PMID
Cobinamide adenyltransferase | ATP + Cobinamide + H+ ⇌ Adenosyl cobinamide + triphosphate(5-) | cytosol | 2.5.1.17 | - | -
Adenosyl cobinamide kinase | Adenosyl cobinamide + ATP → Adenosyl cobinamide phosphate + ADP + H+ | cytosol | 2.7.1.156 | - | -
Adenosyl cobinamide phosphate guanyltransferase | Adenosyl cobinamide phosphate + GTP + H+ → Adenosine-GDP-cobinamide + Diphosphate | cytosol | 2.7.1.156 | - | -
Adenosylcobalamin 5-phosphate synthase | Adenosine-GDP-cobinamide + N1-(alpha-D-ribosyl)-5,6-dimethylbenzimidazole → Adenosylcobalamin + GMP + H+ | cytosol | 3.1.3.73 | - | -
Oxygen Independent coproporphyrinogen-III oxidase | 2 S-Adenosyl-L-methionine + Coproporphyrinogen III → 2 CO2 + 2 5-Deoxyadenosine + 2 L-methionine + Protoporphyrinogen IX | cytosol | 1.3.99.22 | MUS_RS04955 | -
alpha-ribazole 5-phosphate phosphatase | N1-(5-Phospho-alpha-D-ribosyl)-5,6-dimethylbenzimidazole + H2O → phosphate + N1-(alpha-D-ribosyl)-5,6-dimethylbenzimidazole | cytosol | 3.1.3.- | - | -
S adenosyl L methionine uroporphyrinogen III C methyltransferase | S-Adenosyl-L-methionine + Uroporphyrinogen III ⇌ S-Adenosyl-L-homocysteine + H+ + Precorrin 1 | cytosol | - | MUS_RS08010 or MUS_RS01690 | -
S adenosyl L methionine precorrin 1 C methyltransferase | S-Adenosyl-L-methionine + Precorrin 1 ⇌ S-Adenosyl-L-homocysteine + dihydrosirohydrochlorin | cytosol | - | MUS_RS08010 or MUS_RS01690 | -
sirohydrochlorin dehydrogenase (NAD) | dihydrosirohydrochlorin + NAD+ → H+ + NADH + sirohydrochlorin | cytosol | 1.3.1.76, 2.1.1.107 | - | -
sirohydrochlorin ferrochelatase | Fe2+ + sirohydrochlorin → 3 H+ + Siroheme | cytosol | 2.1.1.107, 1.3.1.76, 4.99.1.4 | - | -

Subsystem: Vitamin B12 metabolism